One subsystem of 1263757.3 (emmamglass/Bacterial_Pathogens_GENRE_Database), a genome-scale metabolic model of Mycoplasmoides pneumoniae 54524: 7 reactions and 4 genes.
The model file names no subsystems; reactions are grouped by the subsystem or pathway that their identifiers have in BiGG, VMH, KEGG or MetaCyc, so a group may be only a fragment of its pathway.
Gene identifiers with a prefix, such as arh:AHiyo8_44430, appear to be sequence matches in KEGG and can belong to other species.

reaction | equation | compartment | EC | gene rule | PMID
Galactan Galactohydrolase | H2O => beta D-Galactose | cytosol | 3.2.1.145, 3.2.1.23 | arh:AHiyo8_44430 | -
CTP:D-Tagatose 6-phosphate 1-phosphotransferase | D-Tagatose 6-phosphate + CTP <=> D-Tagatose 1,6-biphosphate + H+ + CDP | cytosol | 2.7.1.11 | mpn:MPN302 | -
ITP:D-Tagatose 6-phosphate 1-phosphotransferase | ITP + D-Tagatose 6-phosphate <=> IDP + H+ + D-Tagatose 1,6-biphosphate | cytosol | 2.7.1.11 | mpn:MPN302 | -
UTP:D-Tagatose 6-phosphate 1-phosphotransferase | UTP + D-Tagatose 6-phosphate <=> UDP + H+ + D-Tagatose 1,6-biphosphate | cytosol | 2.7.1.11 | mpn:MPN302 | -
ATP:D-tagatose-6-phosphate 1-phosphotransferase | ATP + D-Tagatose 6-phosphate <=> ADP + H+ + D-Tagatose 1,6-biphosphate | cytosol | 2.7.1.11, 2.7.1.144, 2.7.1.56 | mpn:MPN302 | -
4-epimerase | UDP-glucose <=> UDP-galactose | cytosol | 5.1.3.2 | mpn:MPN257 | -
UDP-D-galactopyranose furanomutase | UDP-galactose <=> UDP-D-galacto-1,4-furanose | cytosol | 5.4.99.9 | mpn:MPN278 | -

Genes: arh:AHiyo8_44430, mpn:MPN278, mpn:MPN302, mpn:MPN257

Subsystem: Galactose metabolism